(aminomethyl)phosphonate degradation in an organism or community that the file does not name
Subsystem of SRR22360830_bin.16 (ParkinsonLab/Chicken_microbiome), a genome-scale metabolic model of an organism or community that the file does not name. It holds 4 reactions and 2 genes.

1. diphosphate phosphohydrolase, EC 3.6.1.1
   H2O + PPi -> 2 Phosphate + H+  (cytosol)
   Genes: k141_55764_3429_4166

2. Triphosphate phosphohydrolase, EC 3.6.1.1
   H2O + Triphosphate -> PPi + Phosphate + H+  (cytosol)
   Genes: k141_55764_3429_4166

3. AMP:diphosphate phospho-D-ribosyltransferase, EC 2.4.2.8
   PRPP + Adenine -> PPi + H+ + AMP  (cytosol)
   Genes: k141_41367_1468_2001

4. GMP:diphosphate 5-phospho-alpha-D-ribosyltransferase, EC 2.4.2.8
   PRPP + Guanine -> PPi + H+ + GMP  (cytosol)
   Genes: k141_41367_1468_2001

Genes: k141_55764_3429_4166, k141_41367_1468_2001